Valine, leucine and isoleucine degradation - Klebsiella pneumoniae subsp. pneumoniae KPNIH10
KEGG pathway kpc00280
Organism: Klebsiella pneumoniae subsp. pneumoniae KPNIH10 (Prokaryotes > Bacteria > Enterobacteria > Klebsiella)
Derived from the reference map by orthology, which does not show that the pathway is active here.
Class: Metabolism > Amino acid metabolism

Reactions
- L-Leucine <=> 4-Methyl-2-oxopentanoate. L-Leucine + 2-Oxoglutarate <=> 4-Methyl-2-oxopentanoate + L-Glutamate (R01090, EC 2.6.1.42). Catalysed by branched-chain amino acid aminotransferase: KPNIH10_00625.
- Enzyme N6-(dihydrolipoyl)lysine => Enzyme N6-(lipoyl)lysine. Enzyme N6-(dihydrolipoyl)lysine + NAD+ <=> Enzyme N6-(lipoyl)lysine + NADH + H+ (R07618, EC 1.8.1.4). Catalysed by dihydrolipoyl dehydrogenase: KPNIH10_04225, KPNIH10_05000.
- 2-Methylbut-2-enoyl-CoA => (2S,3S)-3-Hydroxy-2-methylbutanoyl-CoA. (2S,3S)-3-Hydroxy-2-methylbutanoyl-CoA <=> 2-Methylbut-2-enoyl-CoA + H2O (R04204, EC 4.2.1.17). Catalysed by enoyl-CoA hydratase: KPNIH10_11885; 3-hydroxyacyl-CoA dehydrogenase / enoyl-CoA hydratase / 3-hydroxybutyryl-CoA epimerase: fadJ (KPNIH10_18500); 3-hydroxyacyl-CoA dehydrogenase / enoyl-CoA hydratase / 3-hydroxybutyryl-CoA epimerase / enoyl-CoA isomerase: fadB (KPNIH10_00985).
- (2S,3S)-3-Hydroxy-2-methylbutanoyl-CoA <=> 2-Methylacetoacetyl-CoA. (2S,3S)-3-Hydroxy-2-methylbutanoyl-CoA + NAD+ <=> 2-Methylacetoacetyl-CoA + NADH + H+ (R04203, EC 1.1.1.35). Catalysed by 3-hydroxyacyl-CoA dehydrogenase / enoyl-CoA hydratase / 3-hydroxybutyryl-CoA epimerase: fadJ; 3-hydroxyacyl-CoA dehydrogenase / enoyl-CoA hydratase / 3-hydroxybutyryl-CoA epimerase / enoyl-CoA isomerase: fadB.
- 2-Methylacetoacetyl-CoA => Propanoyl-CoA + Acetyl-CoA. Propanoyl-CoA + Acetyl-CoA <=> CoA + 2-Methylacetoacetyl-CoA (R00927, EC 2.3.1.16). Catalysed by acetyl-CoA acyltransferase: fadA (KPNIH10_00980), fadI (KPNIH10_18505).
- Acetyl-CoA <=> Acetoacetyl-CoA. 2 Acetyl-CoA <=> CoA + Acetoacetyl-CoA (R00238, EC 2.3.1.16, 2.3.1.9). Catalysed by acetyl-CoA C-acetyltransferase: KPNIH10_13100, KPNIH10_14980, KPNIH10_21590; acetyl-CoA acyltransferase: fadA, fadI.
- 2-Methylprop-2-enoyl-CoA => (S)-3-Hydroxyisobutyryl-CoA. 2-Methylprop-2-enoyl-CoA + H2O <=> (S)-3-Hydroxyisobutyryl-CoA (R04224, EC 4.2.1.17). Catalysed by enoyl-CoA hydratase: KPNIH10_11885; 3-hydroxyacyl-CoA dehydrogenase / enoyl-CoA hydratase / 3-hydroxybutyryl-CoA epimerase: fadJ; 3-hydroxyacyl-CoA dehydrogenase / enoyl-CoA hydratase / 3-hydroxybutyryl-CoA epimerase / enoyl-CoA isomerase: fadB.
- (S)-3-Hydroxyisobutyrate <=> (S)-Methylmalonate semialdehyde. (S)-3-Hydroxyisobutyrate + NAD+ <=> (S)-Methylmalonate semialdehyde + NADH + H+ (R05066, EC 1.1.1.31). Catalysed by 3-hydroxyisobutyrate dehydrogenase: KPNIH10_13070.
- 3-Methylcrotonyl-CoA <=> 3-Hydroxyisovaleryl-CoA. 3-Hydroxyisovaleryl-CoA <=> 3-Methylcrotonyl-CoA + H2O (R04137, EC 4.2.1.17). Catalysed by enoyl-CoA hydratase: KPNIH10_11885; 3-hydroxyacyl-CoA dehydrogenase / enoyl-CoA hydratase / 3-hydroxybutyryl-CoA epimerase: fadJ; 3-hydroxyacyl-CoA dehydrogenase / enoyl-CoA hydratase / 3-hydroxybutyryl-CoA epimerase / enoyl-CoA isomerase: fadB.
- Acetoacetate <=> Acetoacetyl-CoA. Succinyl-CoA + Acetoacetate <=> Succinate + Acetoacetyl-CoA (R00410, EC 2.8.3.5). Catalysed by 3-oxoacid CoA-transferase subunit A: KPNIH10_14970; 3-oxoacid CoA-transferase subunit B: KPNIH10_14975.
- L-Valine <=> 3-Methyl-2-oxobutanoic acid. L-Valine + 2-Oxoglutarate <=> 3-Methyl-2-oxobutanoic acid + L-Glutamate (R01214, EC 2.6.1.42). Catalysed by branched-chain amino acid aminotransferase: KPNIH10_00625.
- 2-Methyl-3-oxopropanoate => Propanoyl-CoA. 2-Methyl-3-oxopropanoate + CoA + NAD+ <=> Propanoyl-CoA + CO2 + NADH + H+ (R00922, EC 1.2.1.27). Catalysed by malonate-semialdehyde dehydrogenase (acetylating) / methylmalonate-semialdehyde dehydrogenase: KPNIH10_02670.
- L-Isoleucine <=> (S)-3-Methyl-2-oxopentanoic acid. L-Isoleucine + 2-Oxoglutarate <=> (S)-3-Methyl-2-oxopentanoic acid + L-Glutamate (R02199, EC 2.6.1.42). Catalysed by branched-chain amino acid aminotransferase: KPNIH10_00625.
- L-3-Aminoisobutanoate <=> (S)-Methylmalonate semialdehyde. L-3-Aminoisobutanoate + 2-Oxoglutarate <=> (S)-Methylmalonate semialdehyde + L-Glutamate (R04188, EC 2.6.1.22). Catalysed by 4-aminobutyrate aminotransferase / (S)-3-amino-2-methylpropionate transaminase / 5-aminovalerate transaminase: KPNIH10_04930.
